Lactobacillus casei strain P5 (Tjmoutinho/Lactobacillus), a genome-scale metabolic model of Lacticaseibacillus casei: subsystems with one or two reactions
The model file names no subsystems; reactions are grouped by the subsystem or pathway that their identifiers have in BiGG, VMH, KEGG or MetaCyc, so a group may be only a fragment of its pathway.

- H2O + NAD + trans-2-Methyl-5-isopropylhexa-2,5-dienal <=> NADH + 2 H+ + trans-2-Methyl-5-isopropylhexa-2,5-dienoic acid in the cytosol. trans-2-Methyl-5-isopropylhexa-2,5-dienal dehydrogenase (EC 1.2.1.-), encoded by 1582__SBML_DOTgSBML_DOT__peg_._1558.
- H2O + NAD + cis-2-Methyl-5-isopropylhexa-2,5-dienal <=> NADH + 2 H+ + cis-2-Methyl-5-isopropylhexa-2,5-dienoic acid in the cytosol. cis-2-Methyl-5-isopropylhexa-2,5-dienal dehydrogenase (EC 1.2.1.-), encoded by 1582__SBML_DOTgSBML_DOT__peg_._1558.
Subsystem: Limonene and pinene degradation

- S-Ribosylhomocysteine => Homocysteine + 4-5-dihydroxy-2-3-pentanedione in the cytosol. S-ribosylhomocysteine lyase (EC 4.4.1.21), encoded by 1582__SBML_DOTgSBML_DOT__peg_._1328.
Subsystem: S-adenosyl-L-methionine cycle I

- H2O + H+ + Guanosine <=> NH3 + Xanthosine in the cytosol. Guanosine aminohydrolase (EC 3.5.4.15), encoded by 1582__SBML_DOTgSBML_DOT__peg_._1410.
Subsystem: superpathway of purines degradation in plants

- Glycerol-3-phosphate + Ubiquinone-8 => Glycerone-phosphate + Ubiquinol-8 in the cytosol. sn-glycerol 3-phosphate:ubiquinone-8 oxidoreductase (EC 1.1.5.3, 1.1.99.5), encoded by 1582__SBML_DOTgSBML_DOT__peg_._1215.
- Glycerol-3-phosphate + 2-Demethylmenaquinone 8 <=> Glycerone-phosphate + 2-Demethylmenaquinol 8 in the cytosol. anaerobic glycerol-3-phosphate dehydrogenase (EC 1.1.5.3, 1.1.99.5), encoded by 1582__SBML_DOTgSBML_DOT__peg_._1215.
Subsystem: glycerol-3-phosphate to cytochrome bo oxidase electron transfer

- H2O + PPi => 2 Phosphate + H+ in the cytosol. diphosphate phosphohydrolase (EC 3.6.1.1), encoded by 1582__SBML_DOTgSBML_DOT__peg_._1423.
Subsystem: (aminomethyl)phosphonate degradation

- H2O + N-Acetyl-beta-alanine <=> Acetate + beta-Alanine in the cytosol. N-Acetyl-beta-alanine amidohydrolase (EC 3.5.1.21), encoded by 1582__SBML_DOTgSBML_DOT__peg_._1791 or 1582__SBML_DOTgSBML_DOT__peg_._2861.
- beta-Alanyl-CoA <=> NH3 + Acrylyl-CoA in the cytosol. beta-alanyl-CoA ammonia-lyase (acryloyl-CoA-forming) (EC 4.3.1.6), encoded by 1582__SBML_DOTgSBML_DOT__peg_._2750 or 1582__SBML_DOTgSBML_DOT__peg_._3071.
Subsystem: beta-Alanine metabolism

- CTP + Ciliatine <=> PPi + H+ + CMPciliatine in the cytosol. CTP:ethanolamine-phosphate cytidylyltransferase (EC 2.7.7.14), encoded by 1582__SBML_DOTgSBML_DOT__peg_._2236.
Subsystem: Phosphonate and phosphinate metabolism

- H2O + NAD + beta-Alanopine <=> NADH + Pyruvate + H+ + beta-Alanine in the cytosol. N-(D-1-carboxyethyl)-beta-alanine:NAD+ oxidoreductase (beta-alanine-forming) (EC 1.5.1.26), encoded by 1582__SBML_DOTgSBML_DOT__peg_._332.
Subsystem: pyruvate fermentation to opines

- 2 Acetyl-CoA <=> CoA + Acetoacetyl-CoA in the cytosol. Acetyl-CoA:acetyl-CoA C-acetyltransferase (EC 2.3.1.9), encoded by 1582__SBML_DOTgSBML_DOT__peg_._2885 or 1582__SBML_DOTgSBML_DOT__peg_._2885.
- NAD + 1-Alcohol <=> NADH + H+ + RCHO in the cytosol. primary_alcohol:NAD+ oxidoreductase (EC 1.1.1.1, 1.1.1.71), encoded by 1582__SBML_DOTgSBML_DOT__peg_._1104 or 1582__SBML_DOTgSBML_DOT__peg_._1335.
Subsystem: Fatty Acid Degradation

- S-Adenosyl-L-methionine + Cycloartenol <=> S-Adenosyl-homocysteine + H+ + 24-Methylenecycloartanol in the cytosol. rxn07312 (EC 2.1.1.41), encoded by 1582__SBML_DOTgSBML_DOT__peg_._331.
- S-Adenosyl-L-methionine + Zymosterol <=> S-Adenosyl-homocysteine + H+ + Fecosterol in the cytosol. S-Adenosyl-L-methionine:zymosterol C-methyltransferase (EC 2.1.1.41), encoded by 1582__SBML_DOTgSBML_DOT__peg_._331.
Subsystem: Steroid biosynthesis

- H+ + 2-Fluoro-cis,cis-muconate <=> 5-Fluoromuconolactone in the cytosol. 5-fluoromuconolactone lyase (decyclizing) (EC 5.5.1.7), encoded by 1582__SBML_DOTgSBML_DOT__peg_._2475.
Subsystem: Fluorobenzoate degradation

- 2 Sucrose <=> D-Glucose + 1F-beta-D-Fructosylsucrose in the cytosol. sucrose:sucrose 1'-beta-D-fructosyltransferase (EC 2.4.1.99), encoded by 1582__SBML_DOTgSBML_DOT__peg_._2806 or 1582__SBML_DOTgSBML_DOT__peg_._2864.
Subsystem: fructan biosynthesis

- Glycerol [cytosol] <=> Glycerol [extracellular]. glycerol transport in/out via diffusion reversible, encoded by 1582__SBML_DOTgSBML_DOT__peg_._1214 or 1582__SBML_DOTgSBML_DOT__peg_._1364.
Subsystem: glycerol degradation I

- ATP + Dephospho-CoA <=> Adenine + 2'-(5''-triphosphoribosyl)-3'-dephospho-CoA in the cytosol. ATP:3'-dephospho-CoA 5-triphosphoribosyltransferase (EC 2.4.2.52, 2.7.8.25), encoded by 1582__SBML_DOTgSBML_DOT__peg_._101.
Subsystem: citrate lyase activation

- L-Arginine + Glyceraldehyde3-phosphate <=> Phosphate + H+ + L-N2-(2-Carboxyethyl)arginine in the cytosol. rxn03762 (EC 2.5.1.66), encoded by 1582__SBML_DOTgSBML_DOT__peg_._3004.
Subsystem: Clavulanic acid biosynthesis

- H2O + Benzamide => NH3 + Benzoate in the cytosol. Acylamide aminohydrolase (EC 3.5.1.4), encoded by 1582__SBML_DOTgSBML_DOT__peg_._672.
Subsystem: Aminobenzoate degradation

- H2O + Acetyl-CoA + Acetoacetyl-CoA => CoA + H+ + HMG-CoA in the cytosol. acetyl-CoA:acetoacetyl-CoA C-acetyltransferase (thioester-hydrolysing, carboxymethyl-forming) (EC 2.3.3.10, 4.1.3.5), encoded by 1582__SBML_DOTgSBML_DOT__peg_._2887.
Subsystem: Synthesis and degradation of ketone bodies

- 2 GSH + 15(S)-HPETE <=> H2O + Oxidized glutathione + 15(S)-HETE in the cytosol. Glutathione: 15-HPETE oxidoreductase (EC 1.11.1.9), encoded by 1582__SBML_DOTgSBML_DOT__peg_._558.
- 2 GSH + 5(S)-HPETE <=> H2O + Oxidized glutathione + 5-HETE in the cytosol. Glutathione: 5-HPETE oxidoreductase (EC 1.11.1.9), encoded by 1582__SBML_DOTgSBML_DOT__peg_._558.
Subsystem: Arachidonic acid metabolism

- CMP + 2 H+ + Plasmenylethanolamine <=> CDPethanolamine + 1-Alkenyl-2-acylglycerol in the cytosol. rxn07261 (EC 2.7.8.1), encoded by 1582__SBML_DOTgSBML_DOT__peg_._213.
- CDPethanolamine + 1-Alkyl-2-acylglycerol <=> CMP + 2 H+ + 1-Alkyl-2-acylglycerophosphoethanolamine in the cytosol. CDPethanolamine:1-alkyl-2-acylglycerol ethanolaminephosphotransferase (EC 2.7.8.1), encoded by 1582__SBML_DOTgSBML_DOT__peg_._213.
Subsystem: Ether lipid metabolism

- ATP + Lipoate <=> PPi + Lipoyl-AMP in the cytosol. ATP:lipoate adenylyltransferase (EC 2.7.7.63), encoded by 1582__SBML_DOTgSBML_DOT__peg_._747.
Subsystem: Lipoic acid metabolism

- UDP-galactose + Undecaprenylphosphate <=> UMP + alpha-D-Galactosyl-diphosphoundecaprenol in the cytosol. UDP galactose:undecaprenyl-phosphate galactose phosphotransferase (EC 2.7.8.6), encoded by 1582__SBML_DOTgSBML_DOT__peg_._1443 or 1582__SBML_DOTgSBML_DOT__peg_._1482.
Subsystem: succinoglycan biosynthesis

- H+ + Selenophosphate + L-Seryl-tRNA(Sec) <=> Phosphate + L-Selenocysteinyl-tRNA(Sec) in the cytosol. selenophosphate:L-seryl-tRNASec selenium transferase (EC 2.9.1.1), encoded by 1582__SBML_DOTgSBML_DOT__peg_._2229 or 1582__SBML_DOTgSBML_DOT__peg_._2585.
Subsystem: Selenocompound metabolism

- H2O + NAD + 1-Hydroxy-2-naphthaldehyde <=> NADH + 2 H+ + 1-Hydroxy-2-naphthoate in the cytosol. rxn03921 (EC 1.2.1.-), encoded by 1582__SBML_DOTgSBML_DOT__peg_._1558.
- H2O + NAD + o-Formylbenzoic acid <=> NADH + 2 H+ + Phthalate in the cytosol. 2-formylbenzoate:NAD+ oxidoreductase (EC 1.2.1.78), encoded by 1582__SBML_DOTgSBML_DOT__peg_._1558.
Subsystem: Polycyclic aromatic hydrocarbon degradation

- 2-Oxo-6-aminocaproate => H2O + H+ + delta1-Piperideine-2-carboxylate in the cytosol. 6-Amino-2-oxohexanoate cyclation, no gene assigned.
- H2O + NADP + Lysopine <=> NADPH + Pyruvate + L-Lysine + H+ in the cytosol. N2-(D-1-carboxylethyl)-L-lysine:NADP+ oxidoreductase (L-lysine-forming) (EC 1.5.1.16), encoded by 1582__SBML_DOTgSBML_DOT__peg_._2860.
Subsystem: Lysine degradation

- S-Adenosyl-L-methionine + Apigenin <=> S-Adenosyl-homocysteine + H+ + Acacetin in the cytosol. S-Adenosyl-L-methionine:5,7,4'-trihydroxyflavone 4'-O-methyltransferase (EC 2.1.1.75), encoded by 1582__SBML_DOTgSBML_DOT__peg_._1877.
Subsystem: Flavone and flavonol biosynthesis

- 3-Chloro-cis,cis-muconate <=> Cl- + 4-Carboxymethylenebut-2-en-4-olide in the cytosol. rxn06910 (EC 5.5.1.7), encoded by 1582__SBML_DOTgSBML_DOT__peg_._2475.
Subsystem: 4-chlorocatechol degradation

- Isopentenyldiphosphate + Farnesyldiphosphate => PPi + H+ + trans,trans,cis-Geranylgeranyl diphosphate in the cytosol. Farnesyl diphosphate:Isopentenyl diphosphate farnesyl cistransferase (EC 2.5.1.-), encoded by 1582__SBML_DOTgSBML_DOT__peg_._2349.
Subsystem: rubber biosynthesis

- H2O + NADP + Nitrite <=> NADPH + H+ + Nitrate in the cytosol. nitrite:NADP+ oxidoreductase (EC 1.7.1.2, 1.7.1.3), encoded by 1582__SBML_DOTgSBML_DOT__peg_._540.
Subsystem: Nitrogen metabolism

- DMAPP + Leachianone G <=> PPi + H+ + Sophoraflavanone G in the cytosol. dimethylallyl-diphosphate:leachianone-G 2''-dimethylallyltransferase (EC 2.5.1.71), encoded by 1582__SBML_DOTgSBML_DOT__peg_._2271.
Subsystem: sophoraflavanone G biosynthesis

- Phosphoenolpyruvate + Glycerone <=> Pyruvate + Glycerone-phosphate in the cytosol. Phosphoenolpyruvate:glycerone phosphotransferase (EC 2.7.1.121), encoded by 1582__SBML_DOTgSBML_DOT__peg_._1002 or 1582__SBML_DOTgSBML_DOT__peg_._1002 or 1582__SBML_DOTgSBML_DOT__peg_._1003 or 1582__SBML_DOTgSBML_DOT__peg_._1004.
Subsystem: glycerol degradation V

- NAD + 6-Phospho-D-gluconate <=> NADH + CO2 + D-Ribulose5-phosphate in the cytosol. rxn11040 (EC 1.1.1.343, 1.1.1.44), encoded by 1582__SBML_DOTgSBML_DOT__peg_._2246 or 1582__SBML_DOTgSBML_DOT__peg_._462.
Subsystem: heterolactic fermentation

- ADP [cytosol] + Phosphate [cytosol] + 4 H+ [extracellular] <=> H2O [cytosol] + ATP [cytosol] + 3 H+ [cytosol]. F(1)-ATPase (EC 3.6.3.14, 7.1.2.2), encoded by 1582__SBML_DOTgSBML_DOT__peg_._106 and 1582__SBML_DOTgSBML_DOT__peg_._107 and 1582__SBML_DOTgSBML_DOT__peg_._108 and 1582__SBML_DOTgSBML_DOT__peg_._110 and 1582__SBML_DOTgSBML_DOT__peg_._111.
Subsystem: ATP biosynthesis

- L-Alanine <=> D-Alanine in the cytosol. alanine racemase (EC 5.1.1.1), encoded by 1582__SBML_DOTgSBML_DOT__peg_._2995 or 1582__SBML_DOTgSBML_DOT__peg_._479.
- ATP + 2 D-Alanine => ADP + Phosphate + H+ + Ala-Ala in the cytosol. D-AlanineD-Alanine ligase (ADP-forming) (EC 6.3.2.4), no gene assigned.
Subsystem: D-Alanine metabolism

- CTP + KDO => PPi + H+ + CMP-KDO in the cytosol. CTP:3-deoxy-D-manno-octulosonate cytidylyltransferase (EC 2.7.7.38), encoded by 1582__SBML_DOTgSBML_DOT__peg_._2350.
Subsystem: Lipopolysaccharide biosynthesis

- D-Lactate + Ubiquinone-8 => Pyruvate + Ubiquinol-8 in the cytosol. D-lactate dehydrogenase (EC 1.1.-.-, 1.1.2.4, 1.1.5.-), encoded by 1582__SBML_DOTgSBML_DOT__peg_._1016 or 1582__SBML_DOTgSBML_DOT__peg_._1931.
Subsystem: superpathway of methylglyoxal degradation

- NADH + H+ + Ubiquinone-8 => NAD + Ubiquinol-8 in the cytosol. dihydronicotinamide adenine dinucleotide-coenzyme Q reductase (EC 1.6.5.2, 1.6.5.3, 1.6.5.9), encoded by 1582__SBML_DOTgSBML_DOT__peg_._3008.
Subsystem: aerobic respiration I (cytochrome c)

- H2O + 2'-Hydroxybiphenyl-2-sulfinate <=> Sulfite + 2-Biphenylol in the cytosol. 2'-hydroxybiphenyl-2-sulfinate sulfohydrolase (EC 3.13.1.3), encoded by 1582__SBML_DOTgSBML_DOT__peg_._1107 or 1582__SBML_DOTgSBML_DOT__peg_._3094.
Subsystem: dibenzothiophene desulfurization

- H2O + 3-Ketolactose <=> beta-D-Glucose + 3-Keto-beta-D-galactose in the cytosol. 3-Ketolactose galactohydrolase (EC 3.2.1.23), encoded by 1582__SBML_DOTgSBML_DOT__peg_._1792.
Subsystem: lactose degradation II

- Violaxanthin <=> Neoxanthin in the cytosol. violaxanthin-neoxanthin isomerase (epoxide-opening) (EC 5.3.99.9), encoded by 1582__SBML_DOTgSBML_DOT__peg_._1907 or 1582__SBML_DOTgSBML_DOT__peg_._355.
- 9'-cis-Neoxanthin <=> 9-cis-Violaxanthin in the cytosol. violaxanthin-neoxanthin isomerase (epoxide-opening) (EC 5.3.99.9), encoded by 1582__SBML_DOTgSBML_DOT__peg_._1907 or 1582__SBML_DOTgSBML_DOT__peg_._355.
Subsystem: Carotenoid biosynthesis

- (Z)-Phenylacetaldehyde oxime <=> H2O + Benzyl cyanide in the cytosol. (Z)-phenylacetaldehyde-oxime hydro-lyase (EC 4.99.1.7), encoded by 1582__SBML_DOTgSBML_DOT__peg_._2995.
Subsystem: Cyanoamino acid metabolism

- Isopentenyldiphosphate + Geranylgeranyl diphosphate => PPi + H+ + pendp in the cytosol. geranylgeranyl-diphosphate:isopentenyl-diphosphate transtransferase (EC 2.5.1.81), encoded by (1582__SBML_DOTgSBML_DOT__peg_._1943 or 1582__SBML_DOTgSBML_DOT__peg_._397) or 1582__SBML_DOTgSBML_DOT__peg_._398.
Subsystem: ophiobolin F biosynthesis

- NADH + H+ + Chloral hydrate <=> H2O + NAD + Trichloroethanol in the cytosol. Trichloroethanol:NAD+ oxidoreductase (EC 1.1.1.1), encoded by 1582__SBML_DOTgSBML_DOT__peg_._1104 or 1582__SBML_DOTgSBML_DOT__peg_._1335.
Subsystem: Metabolism of xenobiotics by cytochrome P450

- CMP-N-acetylneuraminate + GM3 <=> CMP + H+ + GD3 in the cytosol. CMP-N-acetylneuraminate:alpha-N-acetylneuraminyl-2,3-beta-D-galactoside alpha-2,8-N-acetylneuraminyltransferase (EC 2.4.99.8), encoded by 1582__SBML_DOTgSBML_DOT__peg_._2292.
- H2O + GM1 <=> Galactose + GM2 in the cytosol. D-Galactosyl-N-acetyl-D-galactosaminyl-(N-acetylneuraminyl)-D- galactosyl-D-glucosylceramide galactohydrolase (EC 3.2.1.23), encoded by 1582__SBML_DOTgSBML_DOT__peg_._1792.
Subsystem: Glycosphingolipid biosynthesis - ganglio series

- H+ + 4-Carboxymuconolactone => CO2 + 3-oxoadipate-enol-lactone in the cytosol. 4-Carboxymuconolactone carboxy-lyase (EC 4.1.1.44), encoded by 1582__SBML_DOTgSBML_DOT__peg_._158 or 1582__SBML_DOTgSBML_DOT__peg_._159.
- H2O + NADP + CO2 + Quinol => NADPH + O2 + 2 H+ + 4-Hydroxybenzoate in the cytosol. 4-hydroxybenzoate,NADPH:oxygen oxidoreductase (1-hydroxylating, decarboxylating) (EC 1.14.13.64), no gene assigned.
Subsystem: Benzoate degradation

- ATP + CoA + ocdca => PPi + AMP + H+ + strcoa in the cytosol. acyl-coenzyme A ligase (EC 6.2.1.3), encoded by 1582__SBML_DOTgSBML_DOT__peg_._933.
- ATP + CoA + Myristic acid => PPi + AMP + H+ + Myristoyl-CoA in the cytosol. acyl-coenzyme A ligase (EC 6.2.1.3), encoded by 1582__SBML_DOTgSBML_DOT__peg_._933.
Subsystem: long-chain fatty acid activation

- Mandelonitrile + Vicianose <=> H2O + (R)-Vicianin in the cytosol. rxn02604 (EC 3.2.1.119), encoded by 1582__SBML_DOTgSBML_DOT__peg_._2457 or 1582__SBML_DOTgSBML_DOT__peg_._948.
Subsystem: vicianin bioactivation

- NADPH + H+ + N2-Acetyl-L-aminoadipyl-delta-phosphate => NADP + Phosphate + N2-Acetyl-L-aminoadipate semialdehyde in the cytosol. rxn04658 (EC 1.2.1.-), encoded by 1582__SBML_DOTgSBML_DOT__peg_._1558.
Subsystem: L-lysine biosynthesis V

- NAD + CoA + 2-Oxoglutarate <=> NADH + CO2 + Succinyl-CoA in the cytosol. 2-Oxoglutarate dehydrogenase complex (EC 1.2.1.M9, 1.2.4.2, 1.8.1.4), encoded by 1582__SBML_DOTgSBML_DOT__peg_._1120.
Subsystem: superpathway of cytosolic glycolysis (plants), pyruvate dehydrogenase and TCA cycle

- PRPP + 5-FU <=> PPi + 5-Fluorouridine monophosphate in the cytosol. 5-fluorouridine monophosphate:diphosphate phospho-alpha-D-ribosyl-transferase (EC 2.4.2.10), encoded by 1582__SBML_DOTgSBML_DOT__peg_._2916.
- H2O + H+ + 5'-Deoxy-5-fluorocytidine <=> NH3 + Doxifluridine in the cytosol. 5'-deoxy-5-fluorocytidine aminohydrolase (EC 3.5.4.5), encoded by 1582__SBML_DOTgSBML_DOT__peg_._2289.
Subsystem: Drug metabolism - other enzymes

- H2O + Acrylamide => NH3 + Acrylate in the cytosol. AMID5 (EC 3.5.1.4), encoded by 1582__SBML_DOTgSBML_DOT__peg_._672.
Subsystem: Styrene degradation

- CO2 + 2-Oxobutyrate <=> H+ + Methyloxaloacetate in the cytosol. methyloxaloacetate carboxy-lyase (2-oxobutanoate-forming) (EC 4.1.1.3), encoded by 1582__SBML_DOTgSBML_DOT__peg_._767.
- L-Citramalyl-CoA <=> H2O + Itaconyl-CoA in the cytosol. (3S)-citramalyl-CoA hydro-lyase (itaconyl-CoA-forming) (EC 4.2.1.56), encoded by 1582__SBML_DOTgSBML_DOT__peg_._1078.
Subsystem: C5-Branched dibasic acid metabolism

- O2 + 2 p-hydroxyphenylpyruvate <=> 2 CO2 + 2 4-Hydroxyphenylacetate in the cytosol. 4-Hydroxyphenylpyruvate:oxygen oxidoreductase (decarboxylating) (EC 1.2.3.13), encoded by 1582__SBML_DOTgSBML_DOT__peg_._1914 or 1582__SBML_DOTgSBML_DOT__peg_._2889.
- NAD + 3,4-Dihydroxyphenylethyleneglycol <=> NADH + H+ + 3,4-Dihydroxymandelaldehyde in the cytosol. 3,4-Dihydroxyphenylethyleneglycol:NAD+ oxidoreductase (EC 1.1.1.1), encoded by 1582__SBML_DOTgSBML_DOT__peg_._1104 or 1582__SBML_DOTgSBML_DOT__peg_._1335.
Subsystem: Tyrosine metabolism

- ATP + Sedoheptulose7-phosphate <=> ADP + H+ + Sedoheptulose 1,7-bisphosphate in the cytosol. ATP:Sedoheptulose 7-phosphate 1-phosphotransferase (EC 2.7.1.11), encoded by 1582__SBML_DOTgSBML_DOT__peg_._308 or 1582__SBML_DOTgSBML_DOT__peg_._150.
Subsystem: sedoheptulose bisphosphate bypass

- NADP + D-glucose-6-phosphate <=> NADPH + H+ + 6-phospho-D-glucono-1-5-lactone in the cytosol. D-glucose-6-phosphate:NADP+ 1-oxidoreductase (EC 1.1.1.363, 1.1.1.49), encoded by 1582__SBML_DOTgSBML_DOT__peg_._1337.
Subsystem: pentose phosphate pathway (oxidative branch) I

- 3 S-Adenosyl-L-methionine <=> 4 H+ + 3 5-Methylthioadenosine + Nicotianamine in the cytosol. S-adenosyl-L-methionine:S-adenosyl-L-methionine 3-amino-3-carboxypropyltransferase (EC 2.5.1.43), encoded by 1582__SBML_DOTgSBML_DOT__peg_._1152.
Subsystem: 2'-deoxymugineic acid phytosiderophore biosynthesis

- D-Arabinonate <=> H2O + 2-Dehydro-3-deoxy-D-xylonate in the cytosol. D-Arabinonate hydro-lyase (EC 4.2.1.5), encoded by 1582__SBML_DOTgSBML_DOT__peg_._999.
Subsystem: superpathway of pentose and pentitol degradation

- S-Adenosyl-homocysteine + H+ + BET => S-Adenosyl-L-methionine + Dimethylglycine in the cytosol. S-adenosyl-L-methionine:N,N-dimethylglycine N-methyltransferase (EC 2.1.1.-, 2.1.1.157, 2.1.1.161), no gene assigned.
- S-Adenosyl-homocysteine + H+ + Dimethylglycine => S-Adenosyl-L-methionine + Sarcosine in the cytosol. S-adenosyl-L-methionine:sarcosine N-methyltransferase (EC 2.1.1.-, 2.1.1.156, 2.1.1.157), no gene assigned.
Subsystem: glycine betaine biosynthesis IV (from glycine)

- UDP-N-acetyl-D-mannosamine + Undecaprenyl diphospho N-acetyl-glucosamine => UDP + N-Acetyl-beta-D-mannosaminyl-1,4-N-acetyl-D- glucosaminyldiphosphoundecaprenol in the cytosol. UDP-N-acetyl-D-mannosamine:N-acetyl-beta-D-glucosaminyldiphosphoundecaprenol beta-1,4-N-acetylmannosaminyltransferase (EC 2.4.1.187), no gene assigned.
Subsystem: poly(ribitol phosphate) wall teichoic acid biosynthesis I (B. subtilis)

- 1-4-Dihydroxy-2-naphthoate + Farnesylfarnesylgeraniol => CO2 + PPi + 2-Demethylmenaquinol 8 in the cytosol. 1,4-dihydroxy-2-naphthoate octaprenyltransferase (EC 2.5.1.74), no gene assigned.
- S-Adenosyl-L-methionine + 2-Demethylmenaquinol 8 => S-Adenosyl-homocysteine + H+ + Menaquinol 8 in the cytosol. S-adenosylmethione:2-demthylmenaquinole methyltransferase (menaquinone 8) (EC 2.1.1.163), no gene assigned.
Subsystem: superpathway of chorismate metabolism

- NAD + CoA + 4MOP => NADH + CO2 + Isovaleryl-CoA in the cytosol. 4-methyl-2-oxopentanoate:NAD+ oxidoreductase (CoA-mehtylpropanoylating) (EC 1.2.1.25), no gene assigned.
Subsystem: L-leucine degradation I

- NAD + CoA + 3MOP => NADH + CO2 + 2-Methylbutyryl-CoA in the cytosol. (S)-3-methyl-2-oxopentanoate:NAD+ 2-oxidoreductase (CoA-methylbutanoylating) (EC 1.2.1.-, 1.2.1.25), no gene assigned.
Subsystem: L-isoleucine degradation I

- UDP-N-acetylglucosamine + Undecaprenylphosphate => UMP + Undecaprenyl diphospho N-acetyl-glucosamine in the cytosol. UDP-N-acetyl-D-glucosamine:undecaprenyl-phosphate N-acetyl-D-glucosamine phosphotransferase (EC 2.7.8.33), no gene assigned.
Subsystem: enterobacterial common antigen biosynthesis